One subsystem of Path2Models BMID000000142663, a genome-scale metabolic model of Glaciecola psychrophila 170: 19 reactions and 31 genes.
The model assigns no subsystems; reactions are grouped by the KEGG pathway of their KEGG reaction, so a group may be only a fragment of its pathway. Arrows are two-way because the pipeline did not curate directions.

1. isocitrate hydro-lyase (cis-aconitate-forming), EC 4.2.1.3
   H2O + cis-aconitate(3-) ⇌ isocitrate(3-)  (intracellular)
   Genes: C427_1272 or C427_1273 or C427_2300 or C427_2936

2. isocitrate glyoxylate-lyase (succinate-forming), EC 4.1.3.1
   isocitrate(3-) ⇌ succinate(2-) + glyoxylate  (intracellular)
   Genes: C427_4152

3. L-Serine:glyoxylate aminotransferase, EC 2.6.1.45
   L-serine + glyoxylate ⇌ glycine + 3-hydroxypyruvate  (intracellular)
   Genes: C427_2940 or C427_3883

4. 5,10-Methylenetetrahydrofolate:glycine hydroxymethyltransferase, EC 2.1.2.1
   (6R)-5,10-methylenetetrahydrofolate + H2O + glycine ⇌ L-serine + (6S)-5,6,7,8-tetrahydrofolate  (intracellular)
   Genes: C427_3883 or C427_4457

5. 10-Formyltetrahydrofolate amidohydrolase, EC 3.5.1.10
   H2O + 10-formyltetrahydrofolate(2-) ⇌ H(+) + formate + (6S)-5,6,7,8-tetrahydrofolate  (intracellular)
   Genes: C427_0415

6. Formate:NAD+ oxidoreductase, EC 1.2.1.2
   formate + NAD(+) ⇌ NADH(2-) + CO(2)  (intracellular)
   Genes: C427_0264 or C427_0266 or C427_0267 or C427_0268

7. glycine synthase, EC 1.4.4.2, 1.8.1.4, 2.1.2.10
   glycine + (6S)-5,6,7,8-tetrahydrofolate + NAD(+) ⇌ NADH(2-) + CO(2) + NH4(+) + (6R)-5,10-methylenetetrahydrofolate  (intracellular)
   Genes: C427_4456 or C427_4457

8. (S)-malate:NAD+ oxidoreductase, EC 1.1.1.299, 1.1.1.37, 1.1.1.38
   H(+) + NADH(2-) + oxaloacetate ⇌ NAD(+) + (S)-malate  (intracellular)
   Genes: C427_5153

9. acetyl-CoA:glyoxylate C-acetyltransferase (thioester-hydrolysing, carboxymethyl-forming), EC 2.3.3.9, 4.1.3.2
   H2O + acetyl-CoA(4-) + glyoxylate ⇌ H(+) + CoA + (S)-malate  (intracellular)
   Genes: C427_2835 or C427_4154

10. L-Glutamate:ammonia ligase (ADP-forming), EC 6.3.1.2
   H(+) + L-glutamine zwitterion + ADP + phosphate ⇌ NH4(+) + ATP + L-glutamate  (intracellular)
   Genes: C427_0133 or C427_1345 or C427_0050

11. Glycine:2-oxoglutarate aminotransferase, EC 2.6.1.4, 2.6.1.44
   2-oxoglutarate + glycine ⇌ glyoxylate + L-glutamate  (intracellular)
   Genes: C427_2940

12. 4-hydroxy-2-oxoglutarate glyoxylate-lyase (pyruvate-forming), EC 4.1.1.3, 4.1.2.14, 4.1.3.16
   pyruvate + glyoxylate ⇌ 4-hydroxy-2-oxoglutarate(2-)  (intracellular)
   Genes: C427_4550

13. hydroxypyruvate aldose-ketose-isomerase, EC 5.3.1.22
   3-hydroxypyruvate ⇌ 2-hydroxy-3-oxopropanoate  (intracellular)
   Genes: C427_3054

14. citrate hydro-lyase (cis-aconitate-forming), EC 4.2.1.3, 4.2.1.4
   H2O + cis-aconitate(3-) ⇌ citrate  (intracellular)
   Genes: C427_1272 or C427_1273 or C427_2300 or C427_2936

15. acetyl-CoA:oxaloacetate C-acetyltransferase (thioester-hydrolysing), EC 2.3.3.1, 2.3.3.3, 4.1.3.7
   H2O + acetyl-CoA(4-) + oxaloacetate ⇌ H(+) + CoA + citrate  (intracellular)
   Genes: C427_2222

16. Acetyl-CoA:acetyl-CoA C-acetyltransferase, EC 2.3.1.16, 2.3.1.9
   CoA + acetoacetyl-CoA(4-) ⇌ 2 acetyl-CoA(4-)  (intracellular)
   Genes: C427_0296 or C427_1828 or C427_4025

17. ATP:(R)-glycerate 3-phosphotransferase, EC 2.7.1.31
   H(+) + 3-phospho-D-glycerate + ADP ⇌ D-glycerate + ATP  (intracellular)
   Genes: C427_3013

18. 2-Phosphoglycolate phosphohydrolase, EC 3.1.3.18
   H2O + 2-phosphonatoglycolate(3-) ⇌ glycolate + phosphate  (intracellular)
   Genes: C427_2526 or C427_2798 or C427_2799

19. D-Ribulose 1,5-bisphosphate oxygenase, EC 4.1.1.-, 4.1.1.39
   2 H(+) + 3-phospho-D-glycerate + 2-phosphonatoglycolate(3-) ⇌ D-ribulose 1,5-bisphosphate(4-) + dioxygen  (intracellular)
   Genes: C427_5363

Genes: C427_1272, C427_1273, C427_2300, C427_2936, C427_2222, C427_5153, C427_0296, C427_1828, C427_4025, C427_0133, C427_1345, C427_0050, C427_3013, C427_2940, C427_3883, C427_4457, C427_2835, C427_4154, C427_3054, C427_4550, C427_4152, C427_0415, C427_0264, C427_0266, C427_0267, C427_0268, C427_2526, C427_2798, C427_2799, C427_4456, C427_5363

Subsystem: Glyoxylate and dicarboxylate metabolism